# Cardiolipin Biosynthesis CL(14:0/14:0/14:0/18:1(9Z)) (SMP0082678, PW083696)

Organism: Caenorhabditis elegans
Category: Metabolic

## Summary
Cardiolipin (CL) is an important component of the inner mitochondrial membrane where it constitutes about 20% of the total lipid composition. It is essential for the optimal function of numerous enzymes that are involved in mitochondrial energy metabolism (Wikipedia). Cardiolipin biosynthesis occurs mainly in the mitochondria, but there also exists an alternative synthesis route for CDP-diacylglycerol that takes place in the endoplasmic reticulum. This second route may supplement this pathway. All membrane-localized enzymes are coloured dark green in the image. First, dihydroxyacetone phosphate (or glycerone phosphate) from glycolysis is used by the cytosolic enzyme glycerol-3-phosphate dehydrogenase [NAD(+)] to synthesize sn-glycerol 3-phosphate. Second, the mitochondrial outer membrane enzyme glycerol-3-phosphate acyltransferase esterifies an acyl-group to the sn-1 position of sn-glycerol 3-phosphate to form 1-acyl-sn-glycerol 3-phosphate (lysophosphatidic acid or LPA). Third, the enzyme 1-acyl-sn-glycerol-3-phosphate acyltransferase converts LPA into phosphatidic acid (PA or 1,2-diacyl-sn-glycerol 3-phosphate) by esterifying an acyl-group to the sn-2 position of the glycerol backbone. PA is then transferred to the inner mitochondrial membrane to continue cardiolipin synthesis. Fourth, magnesium-dependent phosphatidate cytidylyltransferase catalyzes the conversion of PA into CDP-diacylglycerol. Fifth, CDP-diacylglycerol--glycerol-3-phosphate 3-phosphatidyltransferase synthesizes phosphatidylglycerophosphate (PGP). Sixth, phosphatidylglycerophosphatase and protein-tyrosine phosphatase dephosphorylates PGP to form phosphatidylglycerol (PG). Last, cardiolipin synthase catalyzes the synthesis of cardiolipin by transferring a phosphatidyl group from a second CDP-diacylglycerol to PG.

## Reactions and transport
1. NADH + Dihydroxyacetone phosphate + Hydrogen Ion => NAD + Glycerol 3-phosphate; catalyst: Glycerol-3-phosphate dehydrogenase [NAD(+)], cytoplasmic (gpdh-2)
2. Tetradecanoyl-CoA + Glycerol 3-phosphate => Coenzyme A + LPA(14:0/0:0); catalyst: Probable glycerol-3-phosphate acyltransferase, mitochondrial (acl-6)
3. LPA(14:0/0:0) + Tetradecanoyl-CoA => Coenzyme A + PA(14:0/14:0); catalyst: Putative 1-acyl-sn-glycerol-3-phosphate acyltransferase acl-1 (acl-1)
4. Transport: PA(14:0/14:0) [Mitochondrial Outer Membrane] => PA(14:0/14:0) [Mitochondrial Inner Membrane]
5. PA(14:0/14:0) + Cytidine triphosphate => CDP-DG(14:0/14:0) + Pyrophosphate; catalyst: Phosphatidate cytidylyltransferase (cdgs-1); EC 2.7.7.41
6. CDP-DG(14:0/14:0) + Glycerol 3-phosphate => Cytidine monophosphate + PGP(14:0/14:0); catalyst: CDP-diacylglycerol--glycerol-3-phosphate 3-phosphatidyltransferase (pgs-1); EC 2.7.8.5
7. Water + PGP(14:0/14:0) => PG(14:0/14:0) + Phosphate; catalyst: Uncharacterized protein (F13D11.3)
8. CDP-DG(14:0/18:1(9Z)) + PG(14:0/14:0) => Cytidine monophosphate + CL(14:0/14:0/14:0/18:1(9Z)); catalyst: Probable cardiolipin synthase (CMP-forming) (crls-1)

## Linked pathways
Glycolysis via Dihydroxyacetone phosphate

## Proteins
Probable glycerol-3-phosphate dehydrogenase 2 (gpdh-2, P34517); Probable cardiolipin synthase (CMP-forming) (crls-1, O01916); Uncharacterized protein (F13D11.3, Q19388); CDP-diacylglycerol--glycerol-3-phosphate 3-phosphatidyltransferase (pgs-1, Q9BL79); Phosphatidate cytidylyltransferase (cdgs-1, P53439); Putative 1-acyl-sn-glycerol-3-phosphate acyltransferase acl-1 (acl-1, Q93841); Probable glycerol-3-phosphate acyltransferase, mitochondrial (acl-6, Q22949)

## Metabolites
CDP-DG(14:0/14:0); CDP-DG(14:0/18:1(9Z)); CL(14:0/14:0/14:0/18:1(9Z)); Coenzyme A; Cytidine monophosphate; Cytidine triphosphate; Dihydroxyacetone phosphate; Glycerol 3-phosphate; Hydrogen Ion; LPA(14:0/0:0); NAD; NADH; PA(14:0/14:0); PG(14:0/14:0); PGP(14:0/14:0); Phosphate; Pyrophosphate; Tetradecanoyl-CoA; Water